Triacylglycerol Degradation TG(20:1(11Z)/22:0/18:3(6Z,9Z,12Z)) (SMP0013742, PW014606)

Organism: Arabidopsis thaliana
Category: Metabolite Pathway / Metabolic

Summary:
In higher plants, the primary seed storage reserve is triacylglycerol rather than carbohydrates. Thus, triacylglycerol degradation is an important pathway from which plants obtain energy for growth. First, triacylglycerol lipase, an enzyme localized to the oil body (storage vacuole) membrane, catalyzes the conversion of a triglyceride into a 1,2-diglyceride. Second, the predicted enzyme diglyceride lipase (coloured orange in the image) is theorized to catalyze the conversion of a 1,2-diglyceride iinto a 2-acylglycerol. Third, a 2-acylglycerol is spontaneously converted into a 1-monoglyceride. Fourth, acylhydrolase catalyzes the conversion of a 1-monoglyceride into glycerol. Fifth, glycerol kinase catalyzes the conversion of glycerol into glycerol 3-phosphate. Sixth, glycerol-3-phosphate dehydrogenase (coloured dark green in the image), localized to the mitochondrial inner membrane, catalyzes the conversion of glycerol 3-phosphate into glycerone phosphate.

Reactions:
1. TG(20:1(11Z)/22:0/18:3(6Z,9Z,12Z)) + Water => DG(20:1(11Z)/22:0/0:0) + Gamma-Linolenic acid + Hydrogen Ion; enzyme: triacylglycerol lipase (SDP1); EC 3.1.1.3
2. DG(20:1(11Z)/22:0/0:0) + Water => MG(0:0/22:0/0:0) + Hydrogen Ion + 11Z-Eicosenoic acid; enzyme: diglyceride lipase (?); EC 3.1.1.34/3.1.1.79
3. MG(0:0/22:0/0:0) => MG(22:0/0:0/0:0); spontaneous
4. Water + MG(22:0/0:0/0:0) => Glycerol + Hydrogen Ion + Behenic acid; enzyme: acylhydrolase (DSEL); EC 3.1.1.23
5. Glycerol + Adenosine triphosphate <=> Adenosine diphosphate + Hydrogen Ion + Glycerol 3-phosphate; enzyme: glycerol kinase (NHO1); EC 2.7.1.30
6. Transport: Glycerol 3-phosphate [Cytosol] => Glycerol 3-phosphate [Mitochondrial Inner Membrane]; transporter: glycerol 3-phosphate transporter (?)
7. Glycerol 3-phosphate + an electron-transfer quinone => Glycerone phosphate + electron-transfer quinol; enzyme: glycerol-3-phosphate dehydrogenase (SDP6); EC 1.1.5.3

Linked pathways:
diacylglycerol and triacylglycerol biosynthesis via TG(20:1(11Z)/22:0/18:3(6Z,9Z,12Z))

Proteins:
glycerol kinase (NHO1, Q9M8L4); acylhydrolase (DSEL, O49523); glycerol 3-phosphate transporter (?, Z0Z000); glycerol-3-phosphate dehydrogenase (SDP6, Q9SS48); diglyceride lipase (?, Z0Z000); triacylglycerol lipase (SDP1, Q9LZA6)

Metabolites:
11Z-Eicosenoic acid; Adenosine diphosphate; Adenosine triphosphate; Behenic acid; DG(20:1(11Z)/22:0/0:0); Gamma-Linolenic acid; Glycerol; Glycerol 3-phosphate; Glycerone phosphate; Hydrogen Ion; MG(0:0/22:0/0:0); MG(22:0/0:0/0:0); TG(20:1(11Z)/22:0/18:3(6Z,9Z,12Z)); Water; an electron-transfer quinone; electron-transfer quinol

References:
PMID 22303259, PMID 21477884, PMID 14756771, PMID 12586344, PMID 11130712, PMID 27862469, PMID 11130713